One subsystem of BtaSBML2964 (kaist-sbml/BtaSBML2964), a genome-scale metabolic model of Homo sapiens: 13 reactions and 10 genes.

1. MAR03522, EC 1.3.8.7, 1.3.8.8
   4(R),8-dimethyl-nonanoyl-CoA + FAD => 4(R),8-dimethyl-trans-2-nonenoyl-CoA + FADH2  (mitochondria)
   Genes: ACADM or ACADL
   Evidence: PMID 10407780, 9819701, 9469587, 10407780, 9819701, 9469587

2. MAR03523, EC 4.2.1.17
   4(R),8-dimethyl-trans-2-nonenoyl-CoA + H2O => 3(S)-hydroxy-4(R),8-dimethyl-nonanoyl-CoA  (mitochondria)
   Genes: EHHADH or ECHS1 or HADHA
   Evidence: PMID 10407780, 9819701, 9469587, 10407780, 9819701, 9469587

3. MAR03524, EC 1.1.1.35, 1.1.1.211
   3(S)-hydroxy-4(R),8-dimethyl-nonanoyl-CoA + NAD+ => 3-oxo-4(R),8-dimethyl-nonanoyl-CoA + H+ + NADH  (mitochondria)
   Genes: HADH or HSD17B10 or HADHA
   Evidence: PMID 10407780, 9819701, 9469587, 10407780, 9819701, 9469587

4. MAR03525, EC 2.3.1.16, 1.1.1.211
   3-oxo-4(R),8-dimethyl-nonanoyl-CoA + CoA => 2(R),6-dimethyl-heptanoyl-CoA + acetyl-CoA  (mitochondria)
   Genes: (HADHA and HADHB) or ACAA2
   Evidence: PMID 10407780, 9819701, 9469587, 10407780, 9819701, 9469587

5. MAR03526, EC 5.1.99.4
   2(R),6-dimethyl-heptanoyl-CoA => 2(S),6-dimethyl-heptanoyl-CoA  (mitochondria)
   Genes: AMACR
   Evidence: PMID 10407780, 9819701, 9469587, 10407780, 9819701, 9469587

6. MAR03527, EC 1.3.8.7, 1.3.8.8
   2(S),6-dimethyl-heptanoyl-CoA + FAD => 2,6-dimethyl-trans-2-heptenoyl-CoA + FADH2  (mitochondria)
   Genes: ACADM or ACADL
   Evidence: PMID 10407780, 9819701, 9469587, 9819701, 9469587, 10407780

7. MAR03528, EC 4.2.1.17
   2,6-dimethyl-trans-2-heptenoyl-CoA + H2O => 3(S)-hydroxy-2(S),6-dimethyl-heptanoyl-CoA  (mitochondria)
   Genes: EHHADH or ECHS1 or HADHA
   Evidence: PMID 9469587, 10407780, 9819701, 9469587, 10407780, 9819701

8. MAR03529, EC 1.1.1.35, 1.1.1.211
   3(S)-hydroxy-2(S),6-dimethyl-heptanoyl-CoA + NAD+ => 3-oxo-(2S)-methylisocapryloyl-CoA + H+ + NADH  (mitochondria)
   Genes: HADH or HSD17B10 or HADHA
   Evidence: PMID 10407780, 9819701, 9469587, 10407780, 9819701, 9469587

9. MAR03530, EC 2.3.1.16, 1.1.1.211
   3-oxo-(2S)-methylisocapryloyl-CoA + CoA => 4-methyl-pentanoyl-CoA + propanoyl-CoA  (mitochondria)
   Genes: (HADHA and HADHB) or ACAA2
   Evidence: PMID 10407780, 9819701, 9469587, 10407780, 9819701, 9469587

10. MAR03531, EC 1.3.8.7, 1.3.8.8
   4-methyl-pentanoyl-CoA + FAD => 4-methyl-trans-2-pentenoyl-CoA + FADH2  (mitochondria)
   Genes: ACADM or ACADL
   Evidence: PMID 9469587, 9819701, 9819701, 10407780, 10407780, 9469587

11. MAR03532, EC 4.2.1.17
   4-methyl-trans-2-pentenoyl-CoA + H2O => 3(S)-hydroxy-4-methyl-pentanoyl-CoA  (mitochondria)
   Genes: EHHADH or ECHS1 or HADHA
   Evidence: PMID 10407780, 9819701, 9469587, 10407780, 9819701, 9469587

12. MAR03533, EC 1.1.1.35, 1.1.1.211
   3(S)-hydroxy-4-methyl-pentanoyl-CoA + NAD+ => 3-oxo-4-methyl-pentanoyl-CoA + H+ + NADH  (mitochondria)
   Genes: HADH or HSD17B10 or HADHA
   Evidence: PMID 10407780, 9819701, 9469587, 10407780, 9819701, 9469587

13. MAR03534, EC 2.3.1.16, 1.1.1.211
   3-oxo-4-methyl-pentanoyl-CoA + CoA => acetyl-CoA + isobutyryl-CoA  (mitochondria)
   Genes: (HADHA and HADHB) or ACAA2
   Evidence: PMID 10407780, 9819701, 9469587, 10407780, 9819701, 9469587

Genes: ACADM, ACADL, EHHADH, ECHS1, HADHA, HADH, HSD17B10, HADHB, ACAA2, AMACR

Subsystem: Beta oxidation of branched-chain fatty acids (mitochondrial)